Cardiolipin Biosynthesis CL(18:4(6Z,9Z,12Z,15Z)/18:1(9Z)/22:5(7Z,10Z,13Z,16Z,19Z)/22:6(4Z,7Z,10Z,13Z,16Z,19Z)) (SMP0297904)

Organism: Mus musculus
Category: Metabolite Pathway / Metabolic

Reactions among these elements:
1. Dihydroxyacetone phosphate + NADH => Glycerol 3-phosphate + NAD; catalysed by Glycerol-3-phosphate dehydrogenase [NAD(+)], cytoplasmic (Gpd1)
2. Stearidonoyl-CoA + Glycerol 3-phosphate => Coenzyme A + LysoPA(18:4(6Z,9Z,12Z,15Z)/0:0); catalysed by Glycerol-3-phosphate acyltransferase (Gpam)

Proteins:
Glycerol-3-phosphate dehydrogenase [NAD(+)], cytoplasmic (Gpd1, P13707); Glycerol-3-phosphate dehydrogenase [NAD(+)], cytoplasmic (Gpd1, Q5DTS5); 1-Acyl-sn-glycerol-3-phosphate acyltransferase epsilon (Agpat5, Q9D1E8); 1-acyl-sn-glycerol-3-phosphate acyltransferase epsilon (Agpat5, Q8CGN6); Phosphatidate cytidylyltransferase 2 (Cds2, Q99L43); Phosphatidate cytidylyltransferase 2 (Cds2, Q6NSU1); CDP-diacylglycerol--glycerol-3-phosphate 3-phosphatidyltransferase, mitochondrial (Pgs1, Q8BHF7); CDP-diacylglycerol--glycerol-3-phosphate 3-phosphatidyltransferase, mitochondrial (Pgs1, Q8R4R7); Phosphatidylglycerophosphatase and protein-tyrosine phosphatase 1 (Ptpmt1, Q66GT5); Phosphatidylglycerophosphatase and protein-tyrosine phosphatase 1 (Ptpmt1, Q9D622); Glycerol-3-phosphate acyltransferase; Cardiolipin synthase

Genes in the diagram:
Gpam, Crls1

Metabolites:
CDP-DG(22:5(7Z,10Z,13Z,16Z,19Z)/22:6(4Z,7Z,10Z,13Z,16Z,19Z)); Coenzyme A; Cytidine monophosphate; Cytidine triphosphate; Dihydroxyacetone phosphate; Glycerol 3-phosphate; Hydrogen Ion; LysoPA(18:4(6Z,9Z,12Z,15Z)/0:0); NAD; NADH; Oleoyl-CoA; PA(18:4(6Z,9Z,12Z,15Z)/18:1(9Z)); PG(16:0/16:0); Phosphate; Pyrophosphate; Stearidonoyl-CoA; Water

Description:
Cardiolipin (CL) is an important component of the inner mitochondrial membrane where it constitutes about 20% of the total lipid composition. It is essential for the optimal function of numerous enzymes that are involved in mitochondrial energy metabolism (Wikipedia). Cardiolipin biosynthesis occurs mainly in the mitochondria, but there also exists an alternative synthesis route for CDP-diacylglycerol that takes place in the endoplasmic reticulum. This second route may supplement this pathway. All membrane-localized enzymes are coloured dark green in the image. First, dihydroxyacetone phosphate (or glycerone phosphate) from glycolysis is used by the cytosolic enzyme glycerol-3-phosphate dehydrogenase [NAD(+)] to synthesize sn-glycerol 3-phosphate. Second, the mitochondrial outer membrane enzyme glycerol-3-phosphate acyltransferase esterifies an acyl-group to the sn-1 position of sn-glycerol 3-phosphate to form 1-acyl-sn-glycerol 3-phosphate (lysophosphatidic acid or LPA). Third, the enzyme 1-acyl-sn-glycerol-3-phosphate acyltransferase converts LPA into phosphatidic acid (PA or 1,2-diacyl-sn-glycerol 3-phosphate) by esterifying an acyl-group to the sn-2 position of the glycerol backbone. PA is then transferred to the inner mitochondrial membrane to continue cardiolipin synthesis. Fourth, magnesium-dependent phosphatidate cytidylyltransferase catalyzes the conversion of PA into CDP-diacylglycerol. Fifth, CDP-diacylglycerol--glycerol-3-phosphate 3-phosphatidyltransferase synthesizes phosphatidylglycerophosphate (PGP). Sixth, phosphatidylglycerophosphatase and protein-tyrosine phosphatase dephosphorylates PGP to form phosphatidylglycerol (PG). Last, cardiolipin synthase catalyzes the synthesis of cardiolipin by transferring a phosphatidyl group from a second CDP-diacylglycerol to PG. It requires a divalent metal cation cofactor.

References:
PMID 3027100, PMID 3755721, PMID 3015943, PMID 1721057, PMID 16682971, PMID 16141072